Cardiolipin Biosynthesis CL(12:0/19:0/i-19:0/24:0) (SMP0618233)

Organism: Rattus norvegicus
Category: Metabolite Pathway / Metabolic
Propagated by homology from SMP0191428

Summary
Cardiolipin (CL) is an important component of the inner mitochondrial membrane where it constitutes about 20% of the total lipid composition. It is essential for the optimal function of numerous enzymes that are involved in mitochondrial energy metabolism (Wikipedia). Cardiolipin biosynthesis occurs mainly in the mitochondria, but there also exists an alternative synthesis route for CDP-diacylglycerol that takes place in the endoplasmic reticulum. This second route may supplement this pathway. All membrane-localized enzymes are coloured dark green in the image. First, dihydroxyacetone phosphate (or glycerone phosphate) from glycolysis is used by the cytosolic enzyme glycerol-3-phosphate dehydrogenase [NAD(+)] to synthesize sn-glycerol 3-phosphate. Second, the mitochondrial outer membrane enzyme glycerol-3-phosphate acyltransferase esterifies an acyl-group to the sn-1 position of sn-glycerol 3-phosphate to form 1-acyl-sn-glycerol 3-phosphate (lysophosphatidic acid or LPA). Third, the enzyme 1-acyl-sn-glycerol-3-phosphate acyltransferase converts LPA into phosphatidic acid (PA or 1,2-diacyl-sn-glycerol 3-phosphate) by esterifying an acyl-group to the sn-2 position of the glycerol backbone. PA is then transferred to the inner mitochondrial membrane to continue cardiolipin synthesis. Fourth, magnesium-dependent phosphatidate cytidylyltransferase catalyzes the conversion of PA into CDP-diacylglycerol. Fifth, CDP-diacylglycerol--glycerol-3-phosphate 3-phosphatidyltransferase synthesizes phosphatidylglycerophosphate (PGP). Sixth, phosphatidylglycerophosphatase and protein-tyrosine phosphatase dephosphorylates PGP to form phosphatidylglycerol (PG). Last, cardiolipin synthase catalyzes the synthesis of cardiolipin by transferring a phosphatidyl group from a second CDP-diacylglycerol to PG. It requires a divalent metal cation cofactor.

References
PMID 15057822, PMID 22673903, PMID 15489334, PMID 15632090